Cobalamin transport and metabolism - Novosphingobium sp. P6W
KEGG pathway nov04980
Organism: Novosphingobium sp. P6W (Prokaryotes > Bacteria > Alphaproteobacteria > Novosphingobium)
The steps and any description are KEGG's general ones. This genome's genes are matched to them by orthology.
Only part of this genome's gene assignments is listed here.
Class: Organismal Systems > Digestive system

Interactions and regulation (reference wiring, genes placed by orthology):
- Key: -> activation, -| inhibition, => induced expression, =| repressed expression, --- binding, -+- dissociation, ..> indirect effect, -/- lost interaction, ... state change.
- TQ38_001230 [MMAB] -> Cob(II)alamin (binding/association)
- Cobamide coenzyme -> TQ38_011170 [MUT]

Genes:
- TQ38_015690: 5-methyltetrahydrofolate--homocysteine methyltransferase [K00548; EC 2.1.1.13]
- metH (TQ38_015700): methionine synthase [K00548; EC 2.1.1.13]
- TQ38_001230: cob(I)yrinic acid a,c-diamide adenosyltransferase [K00798; EC 2.5.1.17]
- TQ38_011170: methylmalonyl-CoA mutase [K01847; EC 5.4.99.2]
